A KEGG organism pathway
Organism: Helicobacter pylori PeCan18 (Prokaryotes > Bacteria > Campylobacterota > Helicobacter)
Projected from a reference pathway through KEGG orthologs, so not all of it need apply to this organism.

Reaction sequence 1:
Step 1: L-Glutamate => L-Glutamyl-tRNA(Glu). tRNA(Glu) + L-Glutamate + ATP <=> L-Glutamyl-tRNA(Glu) + Diphosphate + AMP (R05578, EC 6.1.1.17, 6.1.1.24). Catalysed by glutamyl-tRNA synthetase: gltX (HPPC18_02250); nondiscriminating glutamyl-tRNA synthetase: HPPC18_03110.
Step 2: L-Glutamyl-tRNA(Glu) => (S)-4-Amino-5-oxopentanoate. L-Glutamyl-tRNA(Glu) + NADPH + H+ <=> (S)-4-Amino-5-oxopentanoate + tRNA(Glu) + NADP+ (R04109, EC 1.2.1.70). Catalysed by glutamyl-tRNA reductase: hemA (HPPC18_01200).
Step 3: (S)-4-Amino-5-oxopentanoate => 5-Aminolevulinate. 5-Aminolevulinate <=> (S)-4-Amino-5-oxopentanoate (R02272, EC 5.4.3.8). Catalysed by glutamate-1-semialdehyde 2,1-aminomutase: HPPC18_01540.
Step 4: 5-Aminolevulinate => Porphobilinogen. 2 5-Aminolevulinate <=> Porphobilinogen + 2 H2O (R00036, EC 4.2.1.24). Catalysed by porphobilinogen synthase: HPPC18_00820.
Step 5: Porphobilinogen => Hydroxymethylbilane. 4 Porphobilinogen + H2O <=> Hydroxymethylbilane + 4 Ammonia (R00084, EC 2.5.1.61). Catalysed by hydroxymethylbilane synthase: hemC (HPPC18_01190).
Step 6: Hydroxymethylbilane => Uroporphyrinogen III. Hydroxymethylbilane <=> Uroporphyrinogen III + H2O (R03165, EC 4.2.1.75). Catalysed by uroporphyrinogen-III synthase: hemD (HPPC18_06085).
Step 7: Uroporphyrinogen III => Coproporphyrinogen III. Uroporphyrinogen III <=> Coproporphyrinogen III + 4 CO2 (R03197, EC 4.1.1.37). Catalysed by uroporphyrinogen decarboxylase: hemE (HPPC18_02910).
Step 8: Coproporphyrinogen III => Protoporphyrinogen IX. Coproporphyrinogen III + 2 S-Adenosyl-L-methionine <=> Protoporphyrinogen IX + 2 CO2 + 2 L-Methionine + 2 5'-Deoxyadenosine (R06895, EC 1.3.98.3). Catalysed by oxygen-independent coproporphyrinogen III oxidase: HPPC18_03220.
Step 9: Protoporphyrinogen IX => Protoporphyrin. Protoporphyrinogen IX + 3 Acceptor <=> Protoporphyrin + 3 Reduced acceptor (R12605, EC 1.3.99.-). Catalysed by protoporphyrinogen IX oxidase: HPPC18_07175.
Step 10: Protoporphyrin => Heme. Protoporphyrin + Fe2+ <=> Heme + 2 H+ (R00310, EC 4.98.1.1). Catalysed by protoporphyrin/coproporphyrin ferrochelatase: hemH (HPPC18_05335).

Reaction sequence 2:
Step 1: UMP <=> UDP. ATP + UMP <=> ADP + UDP (R00158, EC 2.7.4.22). Catalysed by uridylate kinase: pyrH (HPPC18_03845).
Step 2: UDP <=> UTP. ATP + UDP <=> ADP + UTP (R00156, EC 2.7.4.6). Catalysed by nucleoside-diphosphate kinase: ndk (HPPC18_00985).
Step 3: UTP => CTP. ATP + UTP + Ammonia <=> ADP + Orthophosphate + CTP (R00571, EC 6.3.4.2). Catalysed by CTP synthase: pyrG (HPPC18_01720). Alternatively: ATP + UTP + L-Glutamine + H2O <=> ADP + Orthophosphate + CTP + L-Glutamate (R00573, EC 6.3.4.2). Catalysed by CTP synthase: pyrG.
Step 4: CTP <=> CDP. ATP + CDP <=> ADP + CTP (R00570, EC 2.7.4.6). Catalysed by nucleoside-diphosphate kinase: ndk.

Reaction sequence 3:
Step 1: Pantothenate => D-4'-Phosphopantothenate. ATP + Pantothenate <=> ADP + D-4'-Phosphopantothenate (R03018, EC 2.7.1.33). Catalysed by type III pantothenate kinase: HPPC18_04240.
Step 2: D-4'-Phosphopantothenate => (R)-4'-Phosphopantothenoyl-L-cysteine. CTP + D-4'-Phosphopantothenate + L-Cysteine <=> CMP + Diphosphate + (R)-4'-Phosphopantothenoyl-L-cysteine (R04231, EC 6.3.2.5). Catalysed by phosphopantothenoylcysteine decarboxylase / phosphopantothenate---cysteine ligase: HPPC18_04150.
Step 3: (R)-4'-Phosphopantothenoyl-L-cysteine => Pantetheine 4'-phosphate. (R)-4'-Phosphopantothenoyl-L-cysteine <=> Pantetheine 4'-phosphate + CO2 (R03269, EC 4.1.1.36). Catalysed by phosphopantothenoylcysteine decarboxylase / phosphopantothenate---cysteine ligase: HPPC18_04150.
Step 4: Pantetheine 4'-phosphate => Dephospho-CoA. ATP + Pantetheine 4'-phosphate <=> Diphosphate + Dephospho-CoA (R03035, EC 2.7.7.3). Catalysed by pantetheine-phosphate adenylyltransferase: coaD (HPPC18_07220).
Step 5: Dephospho-CoA => CoA. ATP + Dephospho-CoA <=> ADP + CoA (R00130, EC 2.7.1.24). Catalysed by dephospho-CoA kinase: coaE (HPPC18_04105).

Reaction sequence 4:
Step 1: Pimeloyl-[acyl-carrier protein] => 8-Amino-7-oxononanoate. Pimeloyl-[acyl-carrier protein] + L-Alanine <=> 8-Amino-7-oxononanoate + Acyl-carrier protein + CO2 (R10124, EC 2.3.1.47). Catalysed by 8-amino-7-oxononanoate synthase: HPPC18_02880.
Step 2: New starting compound: Pimeloyl-CoA => 8-Amino-7-oxononanoate. Pimeloyl-CoA + L-Alanine <=> 8-Amino-7-oxononanoate + CoA + CO2 (R03210, EC 2.3.1.47). Catalysed by 8-amino-7-oxononanoate synthase: HPPC18_02880.
Step 3: 8-Amino-7-oxononanoate => 7,8-Diaminononanoate. S-Adenosyl-L-methionine + 8-Amino-7-oxononanoate <=> S-Adenosyl-4-methylthio-2-oxobutanoate + 7,8-Diaminononanoate (R03231, EC 2.6.1.62). Catalysed by adenosylmethionine---8-amino-7-oxononanoate aminotransferase: HPPC18_04800.
Step 4: 7,8-Diaminononanoate => Dethiobiotin. ATP + 7,8-Diaminononanoate + CO2 <=> ADP + Orthophosphate + Dethiobiotin (R03182, EC 6.3.3.3). Catalysed by dethiobiotin synthetase: HPPC18_00130.
Step 5: Dethiobiotin => Biotin. Dethiobiotin + Sulfur donor + 2 S-Adenosyl-L-methionine + 2 e- + 2 H+ <=> Biotin + 2 L-Methionine + 2 5'-Deoxyadenosine (R01078, EC 2.8.1.6). Catalysed by biotin synthase: HPPC18_07600.

Reaction sequence 5:
Step 1: GTP => (8S)-3',8-Cyclo-7,8-dihydroguanosine 5'-triphosphate. GTP + S-Adenosyl-L-methionine + Reduced acceptor <=> (8S)-3',8-Cyclo-7,8-dihydroguanosine 5'-triphosphate + 5'-Deoxyadenosine + L-Methionine + Acceptor (R09394, EC 4.1.99.22). Catalysed by GTP 3',8-cyclase: moaA (HPPC18_03800).
Step 2: (8S)-3',8-Cyclo-7,8-dihydroguanosine 5'-triphosphate => Precursor Z. (8S)-3',8-Cyclo-7,8-dihydroguanosine 5'-triphosphate + H2O <=> Precursor Z + Diphosphate (R11372, EC 4.6.1.17). Catalysed by cyclic pyranopterin monophosphate synthase: moaC (HPPC18_03940).
Step 3: Precursor Z => Molybdopterin. Precursor Z + 2 Thiocarboxy-[sulfur-carrier protein] <=> Molybdopterin + 2 Sulfur-carrier protein (R09395, EC 2.8.1.12). Catalysed by molybdopterin synthase catalytic subunit: HPPC18_03950.
Step 4: Molybdopterin => Adenylated molybdopterin. ATP + Molybdopterin <=> Diphosphate + Adenylated molybdopterin (R09726, EC 2.7.7.75). Catalysed by molybdopterin adenylyltransferase: mogA (HPPC18_03945).
Step 5: Adenylated molybdopterin => Molybdoenzyme molybdenum cofactor. Adenylated molybdopterin + Molybdate <=> Molybdoenzyme molybdenum cofactor + AMP + H2O (R09735, EC 2.10.1.1). Catalysed by molybdopterin molybdotransferase: HPPC18_00860.

Reaction sequence 6:
Step 1: Chorismate => 3-[(1-Carboxyvinyl)oxy]benzoate. Chorismate <=> 3-[(1-Carboxyvinyl)oxy]benzoate + H2O (R10666, EC 4.2.1.151). Catalysed by chorismate dehydratase: HPPC18_03850.
Step 2: 3-[(1-Carboxyvinyl)oxy]benzoate => 6-Amino-6-deoxyfutalosine. S-Adenosyl-L-methionine + 3-[(1-Carboxyvinyl)oxy]benzoate + H2O <=> 6-Amino-6-deoxyfutalosine + L-Methionine + HCO3- (R10667, EC 2.5.1.120). Catalysed by aminodeoxyfutalosine synthase: HPPC18_03165.
Step 3: 6-Amino-6-deoxyfutalosine => Dehypoxanthine futalosine. 6-Amino-6-deoxyfutalosine + H2O <=> Dehypoxanthine futalosine + Adenine (R10668, EC 3.2.2.30). Catalysed by adenosylhomocysteine/aminodeoxyfutalosine nucleosidase: HPPC18_00460.
Step 4: Dehypoxanthine futalosine => Cyclic dehypoxanthine futalosine. Dehypoxanthine futalosine + S-Adenosyl-L-methionine <=> Cyclic dehypoxanthine futalosine + 5'-Deoxyadenosine + L-Methionine (R08588, EC 1.21.98.1). Catalysed by cyclic dehypoxanthinyl futalosine synthase: HPPC18_03175.
Step 5: Cyclic dehypoxanthine futalosine => 1,4-Dihydroxy-6-naphthoate. Cyclic dehypoxanthine futalosine <=> 1,4-Dihydroxy-6-naphthoate + Glycerone (R08589, EC 4.1.99.29). Catalysed by 5,8-dihydroxy-2-naphthoate synthase: HPPC18_00770.

Reaction sequence 7:
Step 1: IMP => N6-(1,2-Dicarboxyethyl)-AMP. GTP + IMP + L-Aspartate <=> GDP + Orthophosphate + N6-(1,2-Dicarboxyethyl)-AMP (R01135, EC 6.3.4.4). Catalysed by adenylosuccinate synthase: HPPC18_01275.
Step 2: N6-(1,2-Dicarboxyethyl)-AMP => AMP. N6-(1,2-Dicarboxyethyl)-AMP <=> Fumarate + AMP (R01083, EC 4.3.2.2). Catalysed by adenylosuccinate lyase: HPPC18_05515.
Step 3: AMP => ADP. ATP + AMP <=> 2 ADP (R00127, EC 2.7.4.3). Catalysed by adenylate kinase: adk (HPPC18_02960).
Step 4: ADP => ATP. ATP + NDP <=> ADP + Nucleoside triphosphate (R00331, EC 2.7.4.6). Catalysed by nucleoside-diphosphate kinase: ndk.

Reaction sequence 8 (genes listed for only part of it):
Step 1: Malonyl-[acyl-carrier protein] => Malonyl-[acp] methyl ester. S-Adenosyl-L-methionine + Malonyl-[acyl-carrier protein] <=> S-Adenosyl-L-homocysteine + Malonyl-[acp] methyl ester (R09543, EC 2.1.1.197). Catalysed by malonyl-CoA O-methyltransferase: HPPC18_06260.
Step 2: Malonyl-[acp] methyl ester => 3-Ketoglutaryl-[acp] methyl ester. Malonyl-[acp] methyl ester + Malonyl-[acyl-carrier protein] <=> 3-Ketoglutaryl-[acp] methyl ester + CO2 + Acyl-carrier protein (R10115, EC 2.3.1.179). Catalysed by 3-oxoacyl-[acyl-carrier-protein] synthase II: HPPC18_02675.
Step 3: 3-Ketoglutaryl-[acp] methyl ester => 3-Hydroxyglutaryl-[acp] methyl ester. 3-Ketoglutaryl-[acp] methyl ester + NADPH + H+ <=> 3-Hydroxyglutaryl-[acp] methyl ester + NADP+ (R10116, EC 1.1.1.100). Catalysed by 3-oxoacyl-[acyl-carrier protein] reductase: fabG (HPPC18_02685).
Step 4: 3-Hydroxyglutaryl-[acp] methyl ester => Enoylglutaryl-[acp] methyl ester. 3-Hydroxyglutaryl-[acp] methyl ester <=> Enoylglutaryl-[acp] methyl ester + H2O (R10117, EC 4.2.1.59). Catalysed by 3-hydroxyacyl-[acyl-carrier-protein] dehydratase: fabZ (HPPC18_07645).
Step 5: Enoylglutaryl-[acp] methyl ester => Glutaryl-[acp] methyl ester. Enoylglutaryl-[acp] methyl ester + NADPH + H+ <=> Glutaryl-[acp] methyl ester + NADP+ (R10118, EC 1.3.1.10). Catalysed by enoyl-[acyl-carrier protein] reductase I: HPPC18_00970.
Step 6: Glutaryl-[acp] methyl ester => 3-Ketopimeloyl-[acp] methyl ester. Glutaryl-[acp] methyl ester + Malonyl-[acyl-carrier protein] <=> 3-Ketopimeloyl-[acp] methyl ester + CO2 + Acyl-carrier protein (R10119, EC 2.3.1.179). Catalysed by 3-oxoacyl-[acyl-carrier-protein] synthase II: HPPC18_02675.
Step 7: 3-Ketopimeloyl-[acp] methyl ester => 3-Hydroxypimeloyl-[acp] methyl ester. 3-Ketopimeloyl-[acp] methyl ester + NADPH + H+ <=> 3-Hydroxypimeloyl-[acp] methyl ester + NADP+ (R10120, EC 1.1.1.100). Catalysed by 3-oxoacyl-[acyl-carrier protein] reductase: fabG.
Step 8: 3-Hydroxypimeloyl-[acp] methyl ester => Enoylpimeloyl-[acp] methyl ester. 3-Hydroxypimeloyl-[acp] methyl ester <=> Enoylpimeloyl-[acp] methyl ester + H2O (R10121, EC 4.2.1.59). Catalysed by 3-hydroxyacyl-[acyl-carrier-protein] dehydratase: fabZ.
Step 9: Enoylpimeloyl-[acp] methyl ester => Pimeloyl-[acyl-carrier protein] methyl ester. Enoylpimeloyl-[acp] methyl ester + NADPH + H+ <=> Pimeloyl-[acyl-carrier protein] methyl ester + NADP+ (R10122, EC 1.3.1.10). Catalysed by enoyl-[acyl-carrier protein] reductase I: HPPC18_00970.
Step 10: Pimeloyl-[acyl-carrier protein] methyl ester => Pimeloyl-[acyl-carrier protein]. Reaction R09725. No gene is listed for this step.

Reaction sequence 9 (genes listed for only part of it):
Step 1: GTP => 2,5-Diamino-6-(5-phospho-D-ribosylamino)pyrimidin-4(3H)-one. GTP + 4 H2O <=> Formate + 2,5-Diamino-6-(5-phospho-D-ribosylamino)pyrimidin-4(3H)-one + 2 Orthophosphate (R00425, EC 3.5.4.25). Catalysed by GTP cyclohydrolase II: ribA (HPPC18_03960); 3,4-dihydroxy 2-butanone 4-phosphate synthase / GTP cyclohydrolase II: HPPC18_03970.
Step 2: 2,5-Diamino-6-(5-phospho-D-ribosylamino)pyrimidin-4(3H)-one => 5-Amino-6-(5'-phosphoribosylamino)uracil. 2,5-Diamino-6-(5-phospho-D-ribosylamino)pyrimidin-4(3H)-one + H2O <=> 5-Amino-6-(5'-phosphoribosylamino)uracil + Ammonia (R03459, EC 3.5.4.26). Catalysed by diaminohydroxyphosphoribosylaminopyrimidine deaminase / 5-amino-6-(5-phosphoribosylamino)uracil reductase: HPPC18_07075.
Step 3: 5-Amino-6-(5'-phosphoribosylamino)uracil => 5-Amino-6-(5'-phospho-D-ribitylamino)uracil. 5-Amino-6-(5'-phospho-D-ribitylamino)uracil + NADP+ <=> 5-Amino-6-(5'-phosphoribosylamino)uracil + NADPH + H+ (R03458, EC 1.1.1.193). Catalysed by diaminohydroxyphosphoribosylaminopyrimidine deaminase / 5-amino-6-(5-phosphoribosylamino)uracil reductase: HPPC18_07075.
Step 4: 5-Amino-6-(5'-phospho-D-ribitylamino)uracil => 5-Amino-6-(1-D-ribitylamino)uracil. Reaction R07280. No gene is listed for this step.
Step 5: New starting compound: D-Ribulose 5-phosphate => L-3,4-Dihydroxybutan-2-one 4-phosphate. D-Ribulose 5-phosphate <=> L-3,4-Dihydroxybutan-2-one 4-phosphate + Formate (R07281, EC 4.1.99.12). Catalysed by 3,4-dihydroxy 2-butanone 4-phosphate synthase / GTP cyclohydrolase II: HPPC18_03970.
Step 6: 5-Amino-6-(1-D-ribitylamino)uracil + L-3,4-Dihydroxybutan-2-one 4-phosphate => 6,7-Dimethyl-8-(D-ribityl)lumazine. 5-Amino-6-(1-D-ribitylamino)uracil + L-3,4-Dihydroxybutan-2-one 4-phosphate <=> 6,7-Dimethyl-8-(D-ribityl)lumazine + 2 H2O + Orthophosphate (R04457, EC 2.5.1.78). Catalysed by 6,7-dimethyl-8-ribityllumazine synthase: ribH (HPPC18_00010).
Step 7: 6,7-Dimethyl-8-(D-ribityl)lumazine => Riboflavin. 2 6,7-Dimethyl-8-(D-ribityl)lumazine <=> Riboflavin + 5-Amino-6-(1-D-ribitylamino)uracil (R00066, EC 2.5.1.9). Catalysed by riboflavin synthase: HPPC18_07895.
Step 8: Riboflavin => FMN. ATP + Riboflavin <=> ADP + FMN (R00549, EC 2.7.1.26). Catalysed by riboflavin kinase / FMN adenylyltransferase: HPPC18_01795.
Step 9: FMN => FAD. ATP + FMN <=> Diphosphate + FAD (R00161, EC 2.7.7.2). Catalysed by riboflavin kinase / FMN adenylyltransferase: HPPC18_01795.

Reaction sequence 10:
Step 1: L-Glutamine => Carbamoyl phosphate. 2 ATP + L-Glutamine + HCO3- + H2O <=> 2 ADP + Orthophosphate + L-Glutamate + Carbamoyl phosphate (R00575, EC 6.3.5.5). Catalysed by carbamoyl-phosphate synthase large subunit: carB (HPPC18_04515); carbamoyl-phosphate synthase small subunit: HPPC18_06160.
Step 2: Carbamoyl phosphate => N-Carbamoyl-L-aspartate. Carbamoyl phosphate + L-Aspartate <=> Orthophosphate + N-Carbamoyl-L-aspartate (R01397, EC 2.1.3.2). Catalysed by aspartate carbamoyltransferase catalytic subunit: pyrB (HPPC18_01810).
Step 3: N-Carbamoyl-L-aspartate => (S)-Dihydroorotate. (S)-Dihydroorotate + H2O <=> N-Carbamoyl-L-aspartate (R01993, EC 3.5.2.3). Catalysed by dihydroorotase: HPPC18_01330, HPPC18_02790.
Step 4: (S)-Dihydroorotate => Orotate. (S)-Dihydroorotate + Quinone <=> Orotate + Hydroquinone (R01868, EC 1.3.5.2). Catalysed by dihydroorotate dehydrogenase: HPPC18_02160.
Step 5: Orotate + 5-Phospho-alpha-D-ribose 1-diphosphate => Orotidine 5'-phosphate. Orotidine 5'-phosphate + Diphosphate <=> Orotate + 5-Phospho-alpha-D-ribose 1-diphosphate (R01870, EC 2.4.2.10). Catalysed by orotate phosphoribosyltransferase: pyrE (HPPC18_06275).
Step 6: Orotidine 5'-phosphate => UMP. Orotidine 5'-phosphate <=> UMP + CO2 (R00965, EC 4.1.1.23). Catalysed by orotidine-5'-phosphate decarboxylase: HPPC18_00025.

Reaction sequence 11 (genes listed for only part of it):
Step 1: L-Aspartate => Iminoaspartate. Reaction R00481 or R07410 or R07407. No gene is listed for this step.
Step 2: Iminoaspartate => Quinolinate. Quinolinate + 2 H2O + Orthophosphate <=> Iminoaspartate + Glycerone phosphate (R04292, EC 2.5.1.72). Catalysed by quinolinate synthase: HPPC18_06780.
Step 3: Quinolinate => Nicotinate D-ribonucleotide. Nicotinate D-ribonucleotide + Diphosphate + CO2 <=> Quinolinate + 5-Phospho-alpha-D-ribose 1-diphosphate (R03348, EC 2.4.2.19). Catalysed by nicotinate-nucleotide pyrophosphorylase (carboxylating): HPPC18_06775.
Step 4: Nicotinate D-ribonucleotide => Deamino-NAD+. ATP + Nicotinate D-ribonucleotide <=> Diphosphate + Deamino-NAD+ (R03005, EC 2.7.7.18). Catalysed by nicotinate-nucleotide adenylyltransferase: HPPC18_06685.
Step 5: Deamino-NAD+ => NAD+. ATP + Deamino-NAD+ + Ammonia <=> AMP + Diphosphate + NAD+ (R00189, EC 6.3.1.5). Catalysed by NAD+ synthase: HPPC18_01665.

Reaction sequence 12 (genes listed for only part of it):
Step 1: L-Valine <=> 3-Methyl-2-oxobutanoic acid. L-Valine + 2-Oxoglutarate <=> 3-Methyl-2-oxobutanoic acid + L-Glutamate (R01214, EC 2.6.1.42). Catalysed by branched-chain amino acid aminotransferase: HPPC18_07260.
Step 2: 3-Methyl-2-oxobutanoic acid => 2-Dehydropantoate. 5,10-Methylenetetrahydrofolate + 3-Methyl-2-oxobutanoic acid + H2O <=> Tetrahydrofolate + 2-Dehydropantoate (R01226, EC 2.1.2.11). Catalysed by 3-methyl-2-oxobutanoate hydroxymethyltransferase: panB (HPPC18_01940).
Step 3: 2-Dehydropantoate => (R)-Pantoate. Reaction R02472. No gene is listed for this step.
Step 4: New starting compound: L-Aspartate => beta-Alanine. L-Aspartate <=> beta-Alanine + CO2 (R00489, EC 4.1.1.11). Catalysed by aspartate 1-decarboxylase: HPPC18_00155.
Step 5: (R)-Pantoate + beta-Alanine => Pantothenate. ATP + (R)-Pantoate + beta-Alanine <=> AMP + Diphosphate + Pantothenate (R02473, EC 6.3.2.1). Catalysed by pantoate--beta-alanine ligase: panC (HPPC18_00030).

Reaction sequence 13 (genes listed for only part of it):
Step 1: Tetrahydrofolate => 5,10-Methylenetetrahydrofolate. 5,10-Methylenetetrahydrofolate + Glycine + H2O <=> Tetrahydrofolate + L-Serine (R00945, EC 2.1.2.1). Catalysed by glycine hydroxymethyltransferase: HPPC18_00915.
Step 2: 5,10-Methylenetetrahydrofolate <=> 5,10-Methenyltetrahydrofolate. 5,10-Methylenetetrahydrofolate + NADP+ <=> 5,10-Methenyltetrahydrofolate + NADPH (R01220, EC 1.5.1.5). Catalysed by methylenetetrahydrofolate dehydrogenase (NADP+) / methenyltetrahydrofolate cyclohydrolase: HPPC18_02770.
Step 3: 5,10-Methenyltetrahydrofolate <=> 10-Formyltetrahydrofolate. 5,10-Methenyltetrahydrofolate + H2O <=> 10-Formyltetrahydrofolate + H+ (R01655, EC 3.5.4.9). Catalysed by methylenetetrahydrofolate dehydrogenase (NADP+) / methenyltetrahydrofolate cyclohydrolase: HPPC18_02770.
Step 4: 10-Formyltetrahydrofolate => Tetrahydrofolate. Reaction R00943. No gene is listed for this step.

Further reactions:
- 4-Amino-2-methyl-5-(phosphooxymethyl)pyrimidine => 4-Amino-5-hydroxymethyl-2-methylpyrimidine diphosphate. ATP + 4-Amino-2-methyl-5-(phosphooxymethyl)pyrimidine <=> ADP + 4-Amino-5-hydroxymethyl-2-methylpyrimidine diphosphate (R04509, EC 2.7.4.7). Catalysed by hydroxymethylpyrimidine/phosphomethylpyrimidine kinase: HPPC18_04165.
- 4-Amino-5-hydroxymethyl-2-methylpyrimidine diphosphate + 2-(2-Carboxy-4-methylthiazol-5-yl)ethyl phosphate => Thiamin monophosphate. 4-Amino-5-hydroxymethyl-2-methylpyrimidine diphosphate + 2-(2-Carboxy-4-methylthiazol-5-yl)ethyl phosphate <=> Thiamin monophosphate + Diphosphate + CO2 (R10712, EC 2.5.1.3). Catalysed by thiamine-phosphate pyrophosphorylase: thiE (HPPC18_04160).
- Demethylmenaquinol => Menaquinol. Demethylmenaquinol + S-Adenosyl-L-methionine <=> Menaquinol + S-Adenosyl-L-homocysteine (R09736, EC 2.1.1.163). Catalysed by demethylmenaquinone methyltransferase / 2-methoxy-6-polyprenyl-1,4-benzoquinol methylase: ubiE (HPPC18_07180).
- 4-Hydroxybenzoate + all-trans-Polyprenyl diphosphate => 4-Hydroxy-3-polyprenylbenzoate. all-trans-Polyprenyl diphosphate + 4-Hydroxybenzoate <=> 4-Hydroxy-3-polyprenylbenzoate + Diphosphate (R05000, EC 2.5.1.39). Catalysed by 4-hydroxybenzoate polyprenyltransferase: ubiA (HPPC18_06800).
- 4-Hydroxy-3-polyprenylbenzoate => 2-Polyprenylphenol. 2-Polyprenylphenol + CO2 <=> 4-Hydroxy-3-polyprenylbenzoate (R04985, EC 4.1.1.98). Catalysed by 4-hydroxy-3-polyprenylbenzoate decarboxylase: HPPC18_05225; flavin prenyltransferase: HPPC18_07215.
- 2-Methoxy-6-all-trans-polyprenyl-1,4-benzoquinol => 5-Methoxy-2-methyl-3-(all-trans-polyprenyl)benzene-1,4-diol. S-Adenosyl-L-methionine + 2-Methoxy-6-all-trans-polyprenyl-1,4-benzoquinol <=> S-Adenosyl-L-homocysteine + 5-Methoxy-2-methyl-3-(all-trans-polyprenyl)benzene-1,4-diol (R09737, EC 2.1.1.201). Catalysed by demethylmenaquinone methyltransferase / 2-methoxy-6-polyprenyl-1,4-benzoquinol methylase: ubiE.
- Coproporphyrin III => Fe-coproporphyrin III. Fe-coproporphyrin III + 2 H+ <=> Coproporphyrin III + Fe2+ (R11329, EC 4.99.1.9). Catalysed by protoporphyrin/coproporphyrin ferrochelatase: hemH.
- 7,8-Dihydroneopterin => 6-(Hydroxymethyl)-7,8-dihydropterin. 7,8-Dihydroneopterin <=> Glycolaldehyde + 6-(Hydroxymethyl)-7,8-dihydropterin (R03504, EC 4.1.2.25). Catalysed by 7,8-dihydroneopterin aldolase/epimerase/oxygenase: HPPC18_07050.
- 6-(Hydroxymethyl)-7,8-dihydropterin => Dihydropteroate. 6-(Hydroxymethyl)-7,8-dihydropterin + 4-Aminobenzoate <=> Dihydropteroate + H2O (R03066, EC 2.5.1.15). Catalysed by dihydropteroate synthase: HPPC18_06130.
- 6-Hydroxymethyl-7,8-dihydropterin diphosphate => Dihydropteroate. 6-Hydroxymethyl-7,8-dihydropterin diphosphate + 4-Aminobenzoate <=> Diphosphate + Dihydropteroate (R03067, EC 2.5.1.15). Catalysed by dihydropteroate synthase: HPPC18_06130.
- Dihydropteroate => Dihydrofolate. ATP + Dihydropteroate + L-Glutamate <=> ADP + Orthophosphate + Dihydrofolate (R02237, EC 6.3.2.12, 6.3.2.17). Catalysed by dihydrofolate synthase / folylpolyglutamate synthase: HPPC18_07755.
- D-Glucose 1-phosphate => UDP-glucose. UTP + D-Glucose 1-phosphate <=> Diphosphate + UDP-glucose (R00289, EC 2.7.7.9). Catalysed by UTP--glucose-1-phosphate uridylyltransferase: HPPC18_03125.
- O-Phospho-4-hydroxy-L-threonine => 2-Amino-3-oxo-4-phosphonooxybutyrate. O-Phospho-4-hydroxy-L-threonine + NAD+ <=> 2-Amino-3-oxo-4-phosphonooxybutyrate + NADH + H+ (R05681, EC 1.1.1.262). Catalysed by 4-hydroxythreonine-4-phosphate dehydrogenase: pdxA (HPPC18_07940).
- 2-Amino-3-oxo-4-phosphonooxybutyrate => 3-Amino-2-oxopropyl phosphate. 2-Amino-3-oxo-4-phosphonooxybutyrate <=> 3-Amino-2-oxopropyl phosphate + CO2 (R07406, EC 1.1.1.262). Catalysed by 4-hydroxythreonine-4-phosphate dehydrogenase: pdxA.
- 3-Amino-2-oxopropyl phosphate => Pyridoxine phosphate. 3-Amino-2-oxopropyl phosphate + 1-Deoxy-D-xylulose 5-phosphate <=> Pyridoxine phosphate + Orthophosphate + 2 H2O (R05838, EC 2.6.99.2). Catalysed by pyridoxine 5-phosphate synthase: HPPC18_07935.
- Thiamine => Thiamin diphosphate. ATP + Thiamine <=> AMP + Thiamin diphosphate (R00619, EC 2.7.6.2). Catalysed by thiamine pyrophosphokinase: HPPC18_06455.
- 6-Amino-6-deoxyfutalosine => Futalosine. 6-Amino-6-deoxyfutalosine + H2O <=> Futalosine + Ammonia (R10695, EC 3.5.4.40). Catalysed by aminodeoxyfutalosine deaminase: HPPC18_01335.
- 8-Amino-7-(carboxyamino)nonanoate => Dethiobiotin. 8-Amino-7-(carboxyamino)nonanoate + ATP <=> Dethiobiotin + ADP + Orthophosphate (R12934, EC 6.3.3.3). Catalysed by dethiobiotin synthetase: HPPC18_00130.
- GTP => 7,8-Dihydroneopterin 3'-triphosphate. GTP + H2O <=> 7,8-Dihydroneopterin 3'-triphosphate + Formate (R00424, EC 3.5.4.16). Catalysed by GTP cyclohydrolase IA: folE (HPPC18_04560); GTP cyclohydrolase I: HPPC18_04725.
- 7,8-Dihydroneopterin 3'-triphosphate => 6-Pyruvoyltetrahydropterin. 7,8-Dihydroneopterin 3'-triphosphate <=> 6-Pyruvoyltetrahydropterin + Triphosphate (R04286, EC 4.2.3.12). Catalysed by 6-pyruvoyltetrahydropterin/6-carboxytetrahydropterin synthase: HPPC18_04580.
- 4-Methyl-5-(2-phosphooxyethyl)thiazole + 4-Amino-5-hydroxymethyl-2-methylpyrimidine diphosphate => Thiamin monophosphate. 4-Amino-5-hydroxymethyl-2-methylpyrimidine diphosphate + 4-Methyl-5-(2-phosphooxyethyl)thiazole <=> Diphosphate + Thiamin monophosphate (R03223, EC 2.5.1.3). Catalysed by thiamine-phosphate pyrophosphorylase: thiE.
- NAD+ => NADP+. ATP + NAD+ <=> ADP + NADP+ (R00104, EC 2.7.1.23). Catalysed by NAD+ kinase: HPPC18_06880.
- Tetrahydrofolate <=> THF-L-glutamate. ATP + Tetrahydrofolate + L-Glutamate <=> ADP + Orthophosphate + THF-L-glutamate (R00942, EC 6.3.2.17). Catalysed by dihydrofolate synthase / folylpolyglutamate synthase: HPPC18_07755.
- Thiamine => 5-(2-Hydroxyethyl)-4-methylthiazole + 4-Amino-5-hydroxymethyl-2-methylpyrimidine. Thiamine + H2O <=> 4-Amino-5-hydroxymethyl-2-methylpyrimidine + 5-(2-Hydroxyethyl)-4-methylthiazole + H+ (R02133, EC 3.5.99.2). Catalysed by thiaminase (transcriptional activator TenA): HPPC18_06435.
- 4-Amino-5-hydroxymethyl-2-methylpyrimidine => 4-Amino-2-methyl-5-(phosphooxymethyl)pyrimidine. ATP + 4-Amino-5-hydroxymethyl-2-methylpyrimidine <=> ADP + 4-Amino-2-methyl-5-(phosphooxymethyl)pyrimidine (R03471, EC 2.7.1.49). Catalysed by hydroxymethylpyrimidine/phosphomethylpyrimidine kinase: HPPC18_04165.
- 5-(2-Hydroxyethyl)-4-methylthiazole => 4-Methyl-5-(2-phosphooxyethyl)thiazole. ATP + 5-(2-Hydroxyethyl)-4-methylthiazole <=> ADP + 4-Methyl-5-(2-phosphooxyethyl)thiazole (R04448, EC 2.7.1.50). Catalysed by hydroxyethylthiazole kinase: HPPC18_04170.
- L-Methionine => S-Adenosyl-L-methionine. Orthophosphate + Diphosphate + S-Adenosyl-L-methionine <=> ATP + L-Methionine + H2O (R00177, EC 2.5.1.6). Catalysed by S-adenosylmethionine synthetase: HPPC18_00980.
- L-Cysteine => [Enzyme]-S-sulfanylcysteine. [Enzyme]-cysteine + L-Cysteine <=> [Enzyme]-S-sulfanylcysteine + L-Alanine (R07460, EC 2.8.1.7). Catalysed by cysteine desulfurase: HPPC18_01100.
- THF-polyglutamate <=> THF-polyglutamate. ATP + THF-polyglutamate(n) + L-Glutamate <=> ADP + Orthophosphate + THF-polyglutamate(n+1) (R04241, EC 6.3.2.17). Catalysed by dihydrofolate synthase / folylpolyglutamate synthase: HPPC18_07755.

Other genes on the map:
- HPPC18_02045: 2-amino-4-hydroxy-6-hydroxymethyldihydropteridine pyrophosphokinase [K00950; EC 2.7.6.3]

The pathway described above: Biosynthesis of cofactors - Helicobacter pylori PeCan18
KEGG pathway hca01240
Class: Pathway map

Modules complete in this genome:
- Adenine ribonucleotide biosynthesis, IMP => ADP,ATP (M00049)
- Pyrimidine ribonucleotide biosynthesis, UMP => UDP/UTP,CDP/CTP (M00052)
- Coenzyme A biosynthesis, pantothenate => CoA (M00120)
- Heme biosynthesis, plants and bacteria, glutamate => heme (M00121)
- Biotin biosynthesis, pimeloyl-ACP/CoA => biotin (M00123)
- Molybdenum cofactor biosynthesis, GTP => molybdenum cofactor (M00880)
- Menaquinone biosynthesis, modified futalosine pathway (M00931)
